KBase model GCF_000725405.1: Folate biosynthesis
Organism: Dermacoccus nishinomiyaensis
13 reactions and 8 genes.
The model file names no subsystems; reactions are grouped by the subsystem or pathway that their identifiers have in BiGG, VMH, KEGG or MetaCyc, so a group may be only a fragment of its pathway.

1. chorismate:L-glutamine aminotransferase (rxn01257_c0), EC 2.6.1.85
   L-Glutamine + Chorismate ⇌ L-Glutamate + ADC  (cytosol)
   Genes: (HX89_RS00740 and HX89_RS07015) or HX89_RS00740 or HX89_RS06450

2. 7,8-dihydropteroate:L-glutamate ligase (ADP-forming) (rxn01603_c0), EC 6.3.2.12, 6.3.2.17
   ATP + L-Glutamate + Dihydropteroate → ADP + Phosphate + H+ + Dihydrofolate  (cytosol)
   Genes: HX89_RS05220

3. Tetrahydrofolate:L-glutamate gamma-ligase (ADP-forming) (rxn00689_c0), EC 6.3.2.17
   ATP + L-Glutamate + Tetrahydrofolate → ADP + Phosphate + H+ + THF-L-glutamate  (cytosol)
   Genes: HX89_RS05220

4. 4-amino-4-deoxychorismate pyruvate-lyase (rxn03841_c0), EC 4.1.3.38
   ADC → Pyruvate + H+ + ABEE  (cytosol)
   Genes: HX89_RS06455

5. 2-amino-4-hydroxy-6-hydroxymethyl-7,8-dihydropteridine-diphosphate:4-aminobenzoate 2-amino-4-hydroxydihydropteridine-6-methenyltransferase (rxn02201_c0), EC 2.5.1.15
   ABEE + 2-Amino-4-hydroxy-6-hydroxymethyl-7-8-dihydropteridinediphosphate → PPi + H+ + Dihydropteroate  (cytosol)
   Genes: HX89_RS12180

6. 2-amino-4-hydroxy-6-hydroxymethyl-7,8-dihydropteridine:4-aminobenzoate 2-amino-4-hydroxydihydropteridine-6-methenyltransferase (rxn02200_c0), EC 2.5.1.15
   ABEE + 6-hydroxymethyl dihydropterin ⇌ H2O + Dihydropteroate  (cytosol)
   Genes: HX89_RS12180

7. GTP 8,9-hydrolase (rxn00302_c0), EC 3.5.4.16
   H2O + GTP → Formamidopyrimidine nucleoside triphosphate  (cytosol)
   Genes: HX89_RS12185

8. formamidopyrimidine nucleoside triphosphate amidohydrolase (rxn03419_c0), EC 3.5.4.16
   H2O + Formamidopyrimidine nucleoside triphosphate ⇌ Formate + H+ + 2,5-Diaminopyrimidine nucleoside triphosphate  (cytosol)
   Genes: HX89_RS12185

9. 2,5-Diaminopyrimidine nucleoside triphosphate mutase (rxn03421_c0), EC 3.5.4.16
   2,5-Diaminopyrimidine nucleoside triphosphate ⇌ 2,5-Diamino-6-(5'-triphosphoryl-3',4'-trihydroxy-2'-oxopentyl)- amino-4-oxopyrimidine  (cytosol)
   Genes: HX89_RS12185

10. 2-Amino-4-hydroxy-6-(erythro-1,2,3-trihydroxypropyl) dihydropteridine triphosphate hydrolase (rxn03174_c0), EC 3.5.4.16
   2,5-Diamino-6-(5'-triphosphoryl-3',4'-trihydroxy-2'-oxopentyl)- amino-4-oxopyrimidine → H2O + 7,8-Dihydroneopterin 3'-triphosphate  (cytosol)
   Genes: HX89_RS12185

11. 2-Amino-4-hydroxy-6-(erythro-1,2,3-trihydroxypropyl) dihydropteridine triphosphate phosphohydrolase (alkaline optimum) (rxn03167_c0), EC 3.1.3.1
   3 H2O + 7,8-Dihydroneopterin 3'-triphosphate → 3 Phosphate + 3 H+ + Dihydroneopterin  (cytosol)

12. 2-amino-4-hydroxy-6-(D-erythro-1,2,3-trihydroxypropyl)-7,8-dihydropteridine glycolaldehyde-lyase (rxn02504_c0), EC 4.1.2.25
   Dihydroneopterin → Glycolaldehyde + 6-hydroxymethyl dihydropterin  (cytosol)

13. ATP:2-amino-4-hydroxy-6-hydroxymethyl-7,8-dihydropteridine 6'-pyrophosphotransferase (rxn02503_c0), EC 2.7.6.3
   ATP + 6-hydroxymethyl dihydropterin ⇌ AMP + H+ + 2-Amino-4-hydroxy-6-hydroxymethyl-7-8-dihydropteridinediphosphate  (cytosol)
   Genes: HX89_RS12175

Genes: HX89_RS12180, HX89_RS12185, HX89_RS12175, HX89_RS06455, HX89_RS00740, HX89_RS07015, HX89_RS06450, HX89_RS05220